A KEGG organism pathway
Organism: Haloquadratum walsbyi DSM 16790 (Prokaryotes > Archaea > Methanobacteriota > Haloquadratum)
Derived from the reference map by orthology, which does not show that the pathway is active here.

## Reactions
L-Glutamate => gamma-L-Glutamyl-L-cysteine. ATP + L-Glutamate + L-Cysteine <=> ADP + Orthophosphate + gamma-L-Glutamyl-L-cysteine (R00894, EC 6.3.2.2). Catalysed by glutamate---cysteine ligase / carboxylate-amine ligase: gshA (HQ_2566A).
Glutathione => Cys-Gly + L-Glutamate. Glutathione + H2O <=> Cys-Gly + L-Glutamate (R00494, EC 3.4.19.13). Catalysed by gamma-glutamyltranspeptidase / glutathione hydrolase: ggt (HQ_1488A).
Glutathione + L-Amino acid => (5-L-Glutamyl)-L-amino acid + Cys-Gly. Glutathione + L-Amino acid <=> Cys-Gly + (5-L-Glutamyl)-L-amino acid (R01262, EC 2.3.2.2). Catalysed by gamma-glutamyltranspeptidase / glutathione hydrolase: ggt.
R-S-Glutathione => R-S-Cysteinylglycine + L-Glutamate. R-S-Glutathione + H2O <=> R-S-Cysteinylglycine + L-Glutamate (R03916, EC 2.3.2.2). Catalysed by gamma-glutamyltranspeptidase / glutathione hydrolase: ggt.
NADP+ => NADPH. Isocitrate + NADP+ <=> 2-Oxoglutarate + CO2 + NADPH + H+ (R00267, EC 1.1.1.42). Catalysed by isocitrate dehydrogenase: icd (HQ_3212A).
NADP+ => NADPH. 6-Phospho-D-gluconate + NADP+ <=> D-Ribulose 5-phosphate + CO2 + NADPH + H+ (R01528, EC 1.1.1.44). Catalysed by 6-phosphogluconate dehydrogenase: gndA (HQ_1075A).
Putrescine => Spermidine. S-Adenosylmethioninamine + Putrescine <=> 5'-Methylthioadenosine + Spermidine (R01920, EC 2.5.1.16). Catalysed by spermidine synthase: HQ_1919A.
Bis-gamma-glutamylcystine => gamma-L-Glutamyl-L-cysteine. 2 gamma-L-Glutamyl-L-cysteine + NADP+ <=> Bis-gamma-glutamylcystine + NADPH + H+ (R02742, EC 1.8.1.13). Catalysed by bis-gamma-glutamylcystine reductase: HQ_1085A.
Cadaverine => Aminopropylcadaverine. S-Adenosylmethioninamine + Cadaverine <=> 5'-Methylthioadenosine + Aminopropylcadaverine (R08359, EC 2.5.1.16). Catalysed by spermidine synthase: HQ_1919A.

Name of this pathway: Glutathione metabolism - Haloquadratum walsbyi DSM 16790
KEGG pathway hwa00480
Class: Metabolism > Metabolism of other amino acids
